ccme_p (ZOROLOLO/Chroococcidiopsis_GEM): poly(glycerol phosphate) wall teichoic acid biosynthesis
Organism: an organism or community that the file does not name
8 reactions and 13 genes.

1. ATP phosphohydrolase (protein-secreting), EC 7.1.2.2
   H2O + ATP → Phosphate + H+ + ADP  (cytosol)
   Genes: NZ_CP083761_1_2578 or NZ_CP083761_1_113 or NZ_CP083761_1_1180 or NZ_CP083761_1_1711 or NZ_CP083761_1_3584 or NZ_CP083761_1_4726 or NZ_CP083761_1_5313 or NZ_CP083761_1_59 or NZ_CP083761_1_970
   KEGG R00086; MetaNetX MNXR96131

2. UDP-N-acetyl-D-glucosamine 2-epimerase, EC 5.1.3.14
   H2O + UDP-N-acetylglucosamine → UDP + N-Acetyl-D-mannosamine  (cytosol)
   KEGG R00414; MetaNetX MNXR105025

3. UDP-N-acetyl-D-glucosamine 2-epimerase, EC 5.1.3.14
   UDP-N-acetylglucosamine ⇌ UDP-N-acetyl-D-mannosamine  (cytosol)
   Genes: NZ_CP083761_1_15
   MetaNetX MNXR105024

4. N-acetyl-D-mannosamine N-acetylmannosaminohydrolase, EC 5.1.3.14
   H2O + UDP-N-acetyl-D-mannosamine → UDP + N-Acetyl-D-mannosamine  (cytosol)
   Genes: NZ_CP083761_1_15
   MetaNetX MNXR107680

5. Teichoic acid (unsubstituted) export, EC 7.5.2.4
   Prenol-45n teichoic acid + Peptidoglycan polymer (n-1 subunits) ⇌ H+ + Undecaprenylphosphate + glycerol teichoic acid (n=45), linked, unsubstituted  (cytosol)
   Genes: NZ_CP083761_1_1613 or NZ_CP083761_1_4879

6. UDP-N-acetyl-D-glucosamine:undecaprenyl-phosphate N-acetyl-D-glucosamine phosphotransferase, EC 2.7.8.33
   UDP-N-acetylglucosamine + Undecaprenylphosphate ⇌ UMP + Undecaprenyl diphospho N-acetyl-glucosamine  (cytosol)
   Genes: NZ_CP083761_1_2808

7. Teichoic acid (glucose substituted) export, EC 7.5.2.4
   Peptidoglycan polymer (n-1 subunits) + Prenol-45n teichoic acid-glucose substituted ⇌ H+ + Undecaprenylphosphate + glycerol teichoic acid (n=45), linked, glucose substituted  (cytosol)
   Genes: NZ_CP083761_1_1613 or NZ_CP083761_1_4879

8. Teichoic acid (D-alanine substituted) export, EC 7.5.2.4
   Peptidoglycan polymer (n-1 subunits) + Prenol-45n teichoic acid-alanine substituted ⇌ H+ + Undecaprenylphosphate + glycerol teichoic acid (n=45), linked, D-ala substituted  (cytosol)
   Genes: NZ_CP083761_1_1613 or NZ_CP083761_1_4879

Genes: NZ_CP083761_1_2578, NZ_CP083761_1_113, NZ_CP083761_1_1180, NZ_CP083761_1_1711, NZ_CP083761_1_3584, NZ_CP083761_1_4726, NZ_CP083761_1_5313, NZ_CP083761_1_59, NZ_CP083761_1_970, NZ_CP083761_1_15, NZ_CP083761_1_2808, NZ_CP083761_1_1613, NZ_CP083761_1_4879